One subsystem of 485.9947 (emmamglass/Bacterial_Pathogens_GENRE_Database), a genome-scale metabolic model of Neisseria gonorrhoeae: 5 reactions and 2 genes.
The model file names no subsystems; reactions are grouped by the subsystem or pathway that their identifiers have in BiGG, VMH, KEGG or MetaCyc, so a group may be only a fragment of its pathway.
The model names genes by KEGG entries, such as lmoi:VV02_08280. These are probably homologs, not this organism's own genes.

1. 4-isopropenyl-7-methyloxepan-2-one lactonohydrolase, EC 3.1.1.83
   (4S,7R)-4-Isopropenyl-7-methyl-2-oxo-oxepanone + H2O → (3S)-6-Hydroxy-3-isopropenyl-heptanoate + H+  (cytosol)
   Genes: lmoi:VV02_08280

2. Monoterpene Epsilon-Lactone Hydrolase, EC 3.1.1.83
   (3S,6S)-6-Isopropenyl-3-methyl-2-oxo-oxepanone → (5S)-6-Hydroxy-5-isopropenyl-2-methylhexanoate  (cytosol)
   Genes: lmoi:VV02_08280

3. Monoterpene Epsilon-Lactone Hydrolase, EC 3.1.1.83
   (4R,7R)-4-Isopropenyl-7-methyl-2-oxo-oxepanone → (3R)-6-Hydroxy-3-isopropenyl-heptanoate  (cytosol)
   Genes: lmoi:VV02_08280

4. Isopropenylmethyloxepan-2-One Lactonohydrolase, EC 3.1.1.83
   (3S,6R)-6-Isopropenyl-3-methyl-2-oxo-oxepanone → (5R)-6-Hydroxy-5-isopropenyl-2-methylhexanoate  (cytosol)
   Genes: lmoi:VV02_08280

5. Perillyl-alcohol:NAD+ oxidoreductase, EC 1.1.1.144
   Perillyl alcohol + NAD ⇌ Perillaldehyde + NADH + H+  (cytosol)
   Genes: ag:AAC25032

Genes: lmoi:VV02_08280, ag:AAC25032

Subsystem: Limonene and pinene degradation